# Mismatch repair - Brucella suis bv. 2 Bs364CITA
KEGG pathway bsuc03430
Organism: Brucella suis bv. 2 Bs364CITA (Prokaryotes > Bacteria > Alphaproteobacteria > Brucella)
Derived from the reference map by orthology, which does not show that the pathway is active here.
Class: Genetic Information Processing > Replication and repair

DNA mismatch repair (MMR) is a highly conserved biological pathway that plays a key role in maintaining genomic stability. MMR corrects DNA mismatches generated during DNA replication, thereby preventing mutations from becoming permanent in dividing cells. MMR also suppresses homologous recombination and was recently shown to play a role in DNA damage signaling. Defects in MMR are associated with genome-wide instability, predisposition to certain types of cancer including HNPCC, resistance to certain chemotherapeutic agents, and abnormalities in meiosis and sterility in mammalian systems. The Escherichia coli MMR pathway has been extensively studied and is well characterized. In E. coli, the mismatch-activated MutS-MutL-ATP complex licenses MutH to incise the nearest unmethylated GATC sequence. UvrD and an exonuclease generate a gap. This gap is filled by pol III and DNA ligase. The GATC sites are then methylated by Dam. Several human MMR proteins have been identified based on their homology to E. coli MMR proteins. These include human homologs of MutS and MutL. Although E. coli MutS and MutL proteins are homodimers, human MutS and MutL homologs are heterodimers. The role of hemimethylated dGATC sites as a signal for strand discrimination is not conserved from E. coli to human. Human MMR is presumed to be nick-directed in vivo, and is thought to discriminate daughter and template strands using a strand-specific nick.

Genes
* mutS (BSSP2_I0144): DNA mismatch repair protein MutS [K03555]
* mutL (BSSP2_II0184): DNA mismatch repair protein MutL [K03572]
* pcrA (BSSP2_I1434): ATP-dependent DNA helicase UvrD/PcrA [K03657; EC 5.6.2.4]
* xseA (BSSP2_II0713): Exodeoxyribonuclease VII large subunit [K03601; EC 3.1.11.6]
* BSSP2_I0446: Exodeoxyribonuclease VII small subunit [K03602; EC 3.1.11.6]
* BSSP2_I1292: Single-stranded-DNA-specific exonuclease RecJ [K07462; EC 3.1.-.-]
* ssb (BSSP2_I1123): Single-stranded DNA-binding protein [K03111]
* dnaE (BSSP2_I0836): DNA polymerase III alpha subunit [K02337; EC 2.7.7.7]
* dnaN (BSSP2_I1993): DNA polymerase III beta subunit [K02338; EC 2.7.7.7]
* BSSP2_I0029: DNA polymerase III subunits gamma and tau [K02343; EC 2.7.7.7]
* holA (BSSP2_I1860): DNA polymerase III delta subunit [K02340; EC 2.7.7.7]
* BSSP2_I1008: DNA polymerase III delta prime subunit [K02341; EC 2.7.7.7]
* dnaQ (BSSP2_I1874): DNA polymerase III epsilon subunit [K02342; EC 2.7.7.7]
* BSSP2_II0969: DNA polymerase III subunit epsilon [K02342; EC 2.7.7.7]
* BSSP2_II0589: DNA polymerase III, epsilon chain [K02342; EC 2.7.7.7]
* BSSP2_I0698: DNA polymerase III chi subunit [K02339; EC 2.7.7.7]
* ligA (BSSP2_I1441): DNA ligase [K01972; EC 6.5.1.2]
